Glycerophospholipid metabolism in Homo sapiens
Subsystem of blankName (saracardoso/Metabolic_Models), a genome-scale metabolic model of Homo sapiens. It holds 94 reactions and 109 genes.

- ATP + glycerol => ADP + H+ + sn-glycerol-3-phosphate in the mitochondria. MAR00448 (EC 2.7.1.30), encoded by GK5 or GK2 or GK or GK3. PMID 6316940. Closed in the default model.
- sn-glycerol-3-phosphate + acyl-CoA pool => CoA + 1-acylglycerol-3P pool in the mitochondria. MAR00579 (EC 2.3.1.15), encoded by GPAM or GPAT3 or GPAT4 or GPAT2. PMID 12573444, 17170135, 17389595.
- 1-acylglycerol-3P pool + acyl-CoA pool => CoA + phosphatidate-CL pool in the mitochondria. MAR00580 (EC 2.3.1.51), encoded by ABHD5 or AGPAT4 or MBOAT2 or AGPAT5 or AGPAT3 or AGPAT2 or MBOAT1 or LCLAT1 or AGPAT1. PMID 16620771.
- CTP + H+ + phosphatidate-CL pool => CDP-diacylglycerol-CL pool + PPi in the mitochondria. MAR00581 (EC 2.7.7.41), encoded by CDS2 or CDS1. PMID 1330695, 9115637.
- CDP-diacylglycerol-CL pool + sn-glycerol-3-phosphate => CMP + H+ + PGP-CL pool in the mitochondria. MAR00582 (EC 2.7.8.5), encoded by PGS1. PMID 10799718, 12531542, 566612.
- H2O + PGP-CL pool => PG-CL pool + Pi in the mitochondria. MAR00584 (EC 3.1.3.27), no gene assigned. PMID 10799718, 12531542, 566612. Closed in the default model.
- CDP-diacylglycerol-CL pool + PG-CL pool => CL pool + CMP + H+ in the mitochondria. MAR00586 (EC 2.7.8.-), encoded by CRLS1. PMID 10799718, 12531542, 1550861, 566612, 7833797.
- DHAP + H+ + NADH => NAD+ + sn-glycerol-3-phosphate in the peroxisome. MAR00481 (EC 1.1.1.8), encoded by GPD1L or GPD1. PMID 17045662, 7772607. Closed in the default model.
- 1-acylglycerol-3P pool + acyl-CoA pool => CoA + phosphatidate-LD-PC pool in the cytosol. MAR00589 (EC 2.3.1.51), encoded by ABHD5 or AGPAT4 or MBOAT2 or AGPAT5 or AGPAT3 or AGPAT2 or MBOAT1 or LCLAT1 or AGPAT1. PMID 16620771. Closed in the default model.
- H2O + phosphatidate-LD-PC pool => 1,2-diacylglycerol-LD-PC pool + Pi in the cytosol. MAR00597 (EC 3.1.3.4), encoded by PLPP1 or LPIN2 or PLPPR2 or PLPPR4 or PLPPR3 or LPIN3 or LPIN1 or PLPP2 or PLPP5 or PLPP3 or PLPP4. PMID 8403799, 9370313. Closed in the default model.
- 1,2-diacylglycerol-LD-PC pool + CDP-choline => CMP + H+ + PC-LD pool in the cytosol. MAR00625 (EC 2.7.8.2), encoded by CHPT1 or CEPT1. PMID 3029085, 6295501.
- PC-LD pool + serine => choline + PS-LD pool in the cytosol. MAR00623 (EC 2.7.8.29), encoded by PTDSS1. PMID 10718344, 10600531. Closed in the default model.
- ATP + choline => ADP + H+ + phosphocholine in the cytosol. MAR00636 (EC 2.7.1.32), encoded by CHKB or CHKA. PMID 11964179, 1618328, 199433, 9370318.
- CTP + H+ + phosphocholine => CDP-choline + PPi in the cytosol. MAR00638 (EC 2.7.7.15), encoded by PCYT1B or PCYT1A. PMID 10480912, 2557076, 8385107, 9593753.
- 1,2-diacylglycerol-bile-PC pool + CDP-choline => bile-PC pool + CMP + H+ in the cytosol. MAR00468 (EC 2.7.8.2), encoded by CHPT1 or CEPT1. PMID 3029085, 6295501.
- H2O + phosphocholine => choline + Pi in the cytosol. MAR08424 (EC 3.1.3.75), encoded by PHOSPHO1. Closed in the default model.
- acetyl-CoA + choline => acetylcholine + CoA in the cytosol. MAR00640 (EC 2.3.1.6), encoded by CHAT. Closed in the default model.
- acetylcholine + H2O => acetate + choline + H+ in the cytosol. MAR00641 (EC 3.1.1.7, 3.1.1.8), encoded by ACHE or BCHE. Closed in the default model.
- H+ + PS-LD pool => CO2 + PE-LD pool in the cytosol. MAR00627 (EC 4.1.1.65), encoded by PISD.
- PE-LD pool + serine => ethanolamine + PS-LD pool in the cytosol. MAR00622 (EC 2.7.8.29), encoded by PTDSS2. PMID 15052332. Closed in the default model.
- ethanolamine => acetaldehyde + H+ + NH3 in the cytosol. MAR00647 (EC 4.3.1.7), no gene assigned. Closed in the default model.
- ATP + ethanolamine => ADP + ethanolamine-phosphate + H+ in the cytosol. MAR00648 (EC 2.7.1.82), encoded by CHKB or CHKA or ETNK1 or ETNK2. PMID 216713, 9370318.
- ethanolamine-phosphate + H2O => ethanolamine + Pi in the cytosol. MAR00649 (EC 3.1.3.75), encoded by PHOSPHO1. PMID 14983068. Closed in the default model.
- CTP + ethanolamine-phosphate + H+ => CDP-ethanolamine + PPi in the cytosol. MAR00651 (EC 2.7.7.14), encoded by PCYT2. PMID 8385107.
- 1,2-diacylglycerol-LD-PE pool + CDP-ethanolamine => CMP + H+ + PE-LD pool in the cytosol. MAR00614 (EC 2.7.8.1), encoded by CEPT1 or SELENOI. PMID 17132865.
- H2O + PE-LD pool => ethanolamine + H+ + phosphatidate-LD-PE pool in the cytosol. MAR00642 (EC 3.1.4.4), encoded by PLD1 or PLD3 or PLD2 or PLD4. PMID 1869526. Closed in the default model.
- H2O + phosphatidate-LD-PE pool => 1,2-diacylglycerol-LD-PE pool + Pi in the cytosol. MAR00598 (EC 3.1.3.4), encoded by PLPP1 or LPIN2 or PLPPR2 or PLPPR4 or PLPPR3 or LPIN3 or LPIN1 or PLPP2 or PLPP5 or PLPP3 or PLPP4. PMID 8403799, 9370313.
- H2O + PE-LD pool => 1-acyl-PE pool + H+ + fatty acid pool in the cytosol. MAR00643 (EC 3.1.1.4), encoded by PLA2G10 or PLA2G3 or PLA2G4C or PLA2G4A or PLA2G2D or PLA2G12A or PLA2G5 or PLA2G12B or PLA2G2F or PLA2G4D or PLB1 or PLA2G4F or JMJD7-PLA2G4B or PLA2G1B or PLAAT3 or PLA2G6 or PLA2G2C or PLA2G4E or PLA2G2A or PLA2G2E or PLA2G4B.
- 1-acyl-PE pool + acyl-CoA pool => CoA + PE-LD pool in the cytosol. MAR00644 (EC 2.3.1.23), encoded by LPCAT2 or LPCAT3 or LPCAT1 or LPCAT4. Closed in the default model.
- PE-LD pool + SAM => H+ + PE-NME-LD pool + SAH in the cytosol. MAR00653 (EC 2.1.1.17), encoded by PEMT. Closed in the default model.
- PE-NME-LD pool + SAM => H+ + PPE-NME2-LD pool + SAH in the cytosol. MAR00654 (EC 2.1.1.17), encoded by PEMT. PMID 12431977. Closed in the default model.
- PPE-NME2-LD pool + SAM => H+ + PC-LD pool + SAH in the cytosol. MAR00657 (EC 2.1.1.17), encoded by PEMT. PMID 12431977. Closed in the default model.
- H2O + PC-LD pool => choline + H+ + phosphatidate-LD-PC pool in the cytosol. MAR00629 (EC 3.1.4.4), encoded by PLD1 or PLD3 or PLD2 or PLD4 or PLD6. PMID 10425394, 10818442, 1869526. Closed in the default model.
- H2O + PC-LD pool => 2-lysolecithin pool + H+ + fatty acid pool in the cytosol. MAR00630 (EC 3.1.1.4), encoded by PLA2G10 or PLA2G3 or PLA2G4C or PLA2G4A or PLA2G2D or PLA2G12A or PLA2G5 or PLA2G12B or PLA2G2F or PLA2G4D or PLB1 or PLA2G4F or JMJD7-PLA2G4B or PLA2G1B or PLAAT3 or PLA2G6 or PLA2G2C or PLA2G4E or PLA2G2A or PLA2G2E or PLA2G4B. PMID 11275266, 14744027, 7356635. Closed in the default model.
- 2-lysolecithin pool + acyl-CoA pool => CoA + PC-LD pool in the cytosol. MAR00632 (EC 2.3.1.23), encoded by LPCAT2 or LPCAT3 or LPCAT1 or LPCAT4.
- cholesterol + PC-LD pool => 2-lysolecithin pool + cholesterol-ester pool in the cytosol. MAR00634 (EC 2.3.1.43), encoded by LCAT. PMID 4335615, 4340992, 9829992. Closed in the default model.
- 2-lysolecithin pool + H2O => H+ + sn-glycerol-3-PC + fatty acid pool in the cytosol. MAR00633 (EC 3.1.1.5), encoded by LYPLA2 or PNPLA6 or PLA2G15 or LGALS13 or CLC or PLA2G4A or LYPLA1 or PNPLA7 or PNPLA8 or PLB1 or ASPG or CLCF1. Closed in the default model.
- H2O + sn-glycerol-3-PC => choline + H+ + sn-glycerol-3-phosphate in the cytosol. MAR00635 (EC 3.1.4.2), encoded by GPCPD1.
- sn-glycerol-3-phosphate [cytosol] + ubiquinone [mitochondria] => DHAP [cytosol] + ubiquinol [mitochondria]. MAR00483 (EC 1.1.5.3), encoded by GPD2. PMID 11955283, 2115809, 2923620, 3338458, 340460, 8401296, 8549872, 8579375, 9171333, 9244403, 9559543. Closed in the default model.
- DHAP + H+ + NADPH => NADP+ + sn-glycerol-3-phosphate in the cytosol. MAR00478 (EC 1.1.1.94), encoded by GPD1. PMID 16460752. Closed in the default model.
- FAD + sn-glycerol-3-phosphate => DHAP + FADH2 in the cytosol. MAR00482 (EC 1.1.5.3), encoded by GPD2. Closed in the default model.
- DHAP + H+ + NADH => NAD+ + sn-glycerol-3-phosphate in the cytosol. MAR00479 (EC 1.1.1.8), encoded by GPD1L or GPD1. PMID 17045662, 7772607. Closed in the default model.
- sn-glycerol-3-phosphate + CDP-diacylglycerol-CL pool => CMP + H+ + PGP-CL pool in the cytosol. Phosphatidyl-CMP: Glycerophosphate Phosphatidyltransferase (EC 2.7.8.11), encoded by PGS1. PMID 10799718. Closed in the default model.
- H2O + PGP-CL pool => Pi + PG-CL pool in the cytosol. Phosphatidylglycerol Phosphate Phosphatase (Homo Sapiens) (EC 3.1.3.27), encoded by PTPMT1. PMID 10799718.
- PG-CL pool + CDP-diacylglycerol-CL pool => CL pool + CMP + H+ in the cytosol. Cardiolipin Synthase (Homo Sapiens) (EC 2.3.1.21), encoded by CRLS1. PMID 10799718.
- H2O + sn-glycerol-3-PC => glycerol + H+ + phosphocholine in the cytosol. MAR09805 (EC 3.1.4.38), encoded by ENPP6. Closed in the default model.
- ATP + glycerol => ADP + H+ + sn-glycerol-3-phosphate in the cytosol. MAR00450 (EC 2.7.1.30), encoded by GK5 or GK2 or GK or GK3. PMID 15845384, 6316940. Closed in the default model.
- H2O + sn-glycerol-3-PC => choline + H+ + Glycerol 2-Phosphate in the cytosol. Glycerophosphocholine Phosphodiesterase (EC 3.1.4.2), encoded by GPCPD1. PMID 182119, 3829393.
- alkyl-glycerone-3-phosphate + 2 H+ + NADPH + fatty acid pool => 2-acyl-1-alkyl-sn-glycero-3-phosphate + H2O + NADP+ in the cytosol. MAR07597, no gene assigned.
- 1-acyl-PE pool + H2O => H+ + sn-glycerol-3-PE + fatty acid pool in the cytosol. MAR00645 (EC 3.1.1.5), encoded by LYPLA2 or PNPLA6 or PLA2G15 or LGALS13 or CLC or PLA2G4A or LYPLA1 or PNPLA7 or PNPLA8 or PLB1 or ASPG or CLCF1.
- H2O + sn-glycerol-3-PE => ethanolamine + H+ + sn-glycerol-3-phosphate in the cytosol. MAR00646 (EC 3.1.4.2), encoded by GPCPD1.
- 1,2-diacylglycerol-LD-PS pool + CDP-ethanolamine => CMP + H+ + PE-PS-LD pool in the cytosol. MAR00615 (EC 2.7.8.1), encoded by CEPT1 or SELENOI. PMID 17132865.
- CO2 + PE-PS-LD pool => H+ + PS-LD pool in the cytosol. MAR00616 (EC 4.1.1.65), encoded by PISD. PMID 15052332, 6859873, 9211308.
- H2O + PS-LD pool => H+ + phosphatidate-LD-PS pool + serine in the cytosol. MAR00660 (EC 3.1.4.4), encoded by PLD1 or PLD3 or PLD2 or PLD4. PMID 11182251. Closed in the default model.
- H2O + phosphatidate-LD-PS pool => 1,2-diacylglycerol-LD-PS pool + Pi in the cytosol. MAR00599 (EC 3.1.3.4), encoded by PLPP1 or LPIN2 or PLPPR2 or PLPPR4 or PLPPR3 or LPIN3 or LPIN1 or PLPP2 or PLPP5 or PLPP3 or PLPP4. PMID 8403799, 9370313.
- ethanolamine-phosphate + SAM => H+ + N-methylethanolamine-phosphate + SAH in the cytosol. MAR04627 (EC 2.1.1.103), encoded by CYP27A1. PMID 2403362. Closed in the default model.
- N-methylethanolamine-phosphate + SAM => 2 H+ + phosphodimethylethanolamine + SAH in the cytosol. MAR04838 (EC 2.1.1.103), encoded by CYP27A1. PMID 2403362. Closed in the default model.
- phosphodimethylethanolamine + SAM => phosphocholine + SAH in the cytosol. MAR04839 (EC 2.1.1.103), encoded by CYP27A1. PMID 2403362. Closed in the default model.
- 1-acylglycerol-3P pool + acyl-CoA pool => CoA + phosphatidate-LD-PE pool in the cytosol. MAR00590 (EC 2.3.1.51), encoded by ABHD5 or AGPAT4 or MBOAT2 or AGPAT5 or AGPAT3 or AGPAT2 or MBOAT1 or LCLAT1 or AGPAT1. PMID 16620771. Closed in the default model.
- 1-acylglycerol-3P pool + acyl-CoA pool => CoA + phosphatidate-LD-PS pool in the cytosol. MAR00591 (EC 2.3.1.51), encoded by ABHD5 or AGPAT4 or MBOAT2 or AGPAT5 or AGPAT3 or AGPAT2 or MBOAT1 or LCLAT1 or AGPAT1. PMID 16620771.
- 1-acylglycerol-3P pool + acyl-CoA pool => CoA + phosphatidate-LD-PI pool in the cytosol. MAR00592 (EC 2.3.1.51), encoded by ABHD5 or AGPAT4 or MBOAT2 or AGPAT5 or AGPAT3 or AGPAT2 or MBOAT1 or LCLAT1 or AGPAT1. PMID 16620771.
- H2O + phosphatidate-LD-PI pool => 1,2-diacylglycerol-LD-PI pool + Pi in the cytosol. MAR00600 (EC 3.1.3.4), encoded by PLPP1 or LPIN2 or PLPPR2 or PLPPR4 or PLPPR3 or LPIN3 or LPIN1 or PLPP2 or PLPP5 or PLPP3 or PLPP4. PMID 8403799, 9370313. Closed in the default model.
- CTP + H+ + phosphatidate-LD-PI pool => CDP-diacylglycerol-LD-PI pool + PPi in the cytosol. Phosphatidate Cytidylyltransferase (EC 2.7.7.41), encoded by CDS2 or CDS1.
- CDP-diacylglycerol-LD-PI pool + PPi => CTP + H+ + phosphatidate-LD-PI pool in the cytosol. MAR00607 (EC 2.7.7.41), encoded by CDS2 or CDS1. PMID 1330695, 9370329. Closed in the default model.
- CDP-diacylglycerol-LD-PI pool + inositol => CMP + H+ + PI pool in the cytosol. MAR00610 (EC 2.7.8.11), encoded by CDIPT. PMID 9370331.
- 1-acylglycerol-3P pool + acyl-CoA pool => CoA + phosphatidate-LD-SM pool in the cytosol. MAR00593 (EC 2.3.1.51), encoded by ABHD5 or AGPAT4 or MBOAT2 or AGPAT5 or AGPAT3 or AGPAT2 or MBOAT1 or LCLAT1 or AGPAT1. PMID 16620771.
- H2O + phosphatidate-LD-SM pool => 1,2-diacylglycerol-LD-SM pool + Pi in the cytosol. MAR00601 (EC 3.1.3.4), encoded by PLPP1 or LPIN2 or PLPPR2 or PLPPR4 or PLPPR3 or LPIN3 or LPIN1 or PLPP2 or PLPP5 or PLPP3 or PLPP4. PMID 8403799, 9370313.
- 1-acylglycerol-3P-bile-PC pool + acyl-CoA-bile-PC pool => CoA + phosphatidate-bile-PC pool in the cytosol. MAR00594 (EC 2.3.1.51), encoded by ABHD5 or AGPAT4 or MBOAT2 or AGPAT5 or AGPAT3 or AGPAT2 or MBOAT1 or LCLAT1 or AGPAT1. PMID 16620771.
- H2O + phosphatidate-bile-PC pool => 1,2-diacylglycerol-bile-PC pool + Pi in the cytosol. MAR00602 (EC 3.1.3.4), encoded by PLPP1 or LPIN2 or PLPPR2 or PLPPR4 or PLPPR3 or LPIN3 or LPIN1 or PLPP2 or PLPP5 or PLPP3 or PLPP4. PMID 15258914, 17463059.
- CDP-diacylglycerol-LD-PI pool + inositol => CMP + H+ + PI pool in the endoplasmic reticulum. MAR00613 (EC 2.7.8.11), encoded by CDIPT. PMID 9370331.
- NADP+ + 1-acylglycerol-3P pool <=> acylglycerone-phosphate + H+ + NADPH in the cytosol. MAR07591 (EC 1.1.1.2), encoded by AKR1A1. PMID 7669785.
- acylglycerone-phosphate + Hydroxy Alkyl Chain => alkyl-glycerone-3-phosphate + H+ + fatty acid pool in the peroxisome. MAR07594 (EC 2.5.1.26), encoded by AGPS.
- 2-acetyl-1-alkyl-sn-glycero-3-phosphocholine + H2O => 1-organyl-2-lyso-sn-glycero-3-phosphocholine + acetate + H+ in the extracellular. MAR07612 (EC 3.1.1.47), encoded by PLA2G7. Closed in the default model.
- ATP + glycerone => ADP + DHAP + H+ in the extracellular. MAR07755 (EC 2.7.1.29), encoded by TKFC. Closed in the default model.
- acetylcholine + CoA => acetyl-CoA + choline in the nucleus. MAR08362 (EC 2.3.1.6), encoded by CHAT. Closed in the default model.
- acetylcholine + H2O => acetate + choline + H+ in the extracellular. MAR08421 (EC 3.1.1.7, 3.1.1.8), encoded by ACHE or BCHE. Closed in the default model.
- 2-acetyl-1-alkyl-sn-glycero-3-phosphocholine + H2O => 1-alkyl-2-lysoglycerol-3-phosphocholine + acetate + H+ in the extracellular. MAR08519 (EC 3.1.1.47), encoded by PLA2G7. Closed in the default model.
- 1-radyl-2-acyl-sn-glycero-3-phosphocholine + H2O => 1-alkyl-2-lysoglycerol-3-phosphocholine + H+ + fatty acid pool in the cytosol. MAR08522, no gene assigned.
- 1-alkyl-2-lysoglycerol-3-phosphocholine + acetyl-CoA => 2-acetyl-1-alkyl-sn-glycero-3-phosphocholine + CoA in the cytosol. MAR08521, encoded by LPCAT2 or LPCAT1 or LPCAT4. Closed in the default model.
- 2-acetyl-1-alkyl-sn-glycero-3-phosphocholine + H2O => 1-organyl-2-lyso-sn-glycero-3-phosphocholine + acetate + H+ in the cytosol. MAR07611 (EC 3.1.1.47), encoded by PAFAH1B1 or PAFAH1B3 or PAFAH2 or ASPG or PAFAH1B2. Closed in the default model.
- 1-organyl-2-lyso-sn-glycero-3-phosphocholine + acetyl-CoA => 2-acetyl-1-alkyl-sn-glycero-3-phosphocholine + CoA in the cytosol. MAR07613 (EC 2.3.1.67), encoded by LPCAT2 or LPCAT1. Closed in the default model.
- 2-acetyl-1-alkyl-sn-glycero-3-phosphocholine + H2O => 1-alkyl-2-lysoglycerol-3-phosphocholine + acetate + H+ in the cytosol. MAR08518 (EC 3.1.1.47), encoded by PAFAH1B1 or PAFAH1B3 or PAFAH2 or ASPG or PAFAH1B2. Closed in the default model.
- 1-alkyl-2-lysoglycerol-3-phosphocholine + H2O => choline + H+ + 1-Alkyl-Sn-Glycerol 3-Phosphate in the cytosol. RE3378C (EC 1.14.14.1), no gene assigned. Closed in the default model.
- acetyl-CoA + 1-Alkyl-Sn-Glycerol 3-Phosphate <=> CoA + 1-Alkyl-2-Acetyl-Sn-Glycerol 3-Phosphate in the cytosol. RE3039C, no gene assigned.
- H2O + 1-Alkyl-2-Acetyl-Sn-Glycerol 3-Phosphate <=> 1-alkyl-2-acetyl-sn-glycerol + Pi in the cytosol. Alkylacetylglycerophosphatase (EC 3.1.3.59), no gene assigned. PMID 8786821.
- H2O + PC-LD pool => choline + H+ + phosphatidate-LD-PC pool in the Golgi apparatus. MAR08523 (EC 3.1.4.4), encoded by PLD1 or PLD3 or PLD2 or PLD4. Closed in the default model.
- CTP + H+ + phosphatidate-LD-PI pool => PPi + CDP-diacylglycerol-LD-PI pool in the mitochondria. Phosphatidate Cytidylyltransferase (EC 2.7.7.41), encoded by CDS2 or CDS1. Closed in the default model.
- 1,2-diacylglycerol-LD-TAG pool + ATP => ADP + H+ + phosphatidate-LD-TAG pool in the nucleus. Diacylglycerol Phosphate Kinase (Homo Sapiens) (EC 2.7.1.107), encoded by DGKZ or DGKI. Closed in the default model.
- PE-LD pool + 3 SAM => 3 H+ + PC-LD pool + 3 SAH in the endoplasmic reticulum. Phosphatidylethanolamine N-Methyltransferase (EC 2.1.1.17), encoded by PEMT. PMID 9989271. Closed in the default model.
- H2O + PC-LD pool => choline + H+ + phosphatidate-LD-PC pool in the endoplasmic reticulum. MAR08525 (EC 3.1.4.4), encoded by PLD1 or PLD3 or PLD2 or PLD4. Closed in the default model.
- H+ + PS-LD pool => CO2 + PE-LD pool in the mitochondria. Phosphatidylserine Decarboxylase (EC 4.1.1.65), encoded by PISD. PMID 15052331, 9370338. Closed in the default model.
- PE-LD pool + 3 SAM => 3 H+ + 3 SAH + PC-LD pool in the mitochondria. Phosphatidylethanolamine N-Methyltransferase (EC 2.1.1.17), encoded by PEMT. PMID 9989271. Closed in the default model.
- H2O + PC-LD pool => choline + H+ + phosphatidate-LD-PC pool in the mitochondria. Choline Phosphatase (EC 3.1.4.4), encoded by PLD1. PMID 11481335, 8530346. Closed in the default model.
- alkyl-glycerone-3-phosphate + H+ + NADPH => NADP+ + 1-Alkyl-Sn-Glycerol 3-Phosphate in the cytosol. Alcohol Dehydrogenase (NADP+) (EC 1.1.1.2), encoded by AKR1A1. PMID 3615425.

Genes: GK5, GK2, GK, GK3, CHPT1, CEPT1, GPD1, GPD1L, GPD2, GPAM, GPAT3, GPAT4, GPAT2, ABHD5, AGPAT4, MBOAT2, AGPAT5, AGPAT3, AGPAT2, MBOAT1, LCLAT1, AGPAT1, CDS2, CDS1, PGS1, CRLS1, PLPP1, LPIN2, PLPPR2, PLPPR4, PLPPR3, LPIN3, LPIN1, PLPP2, PLPP5, PLPP3, PLPP4, CDIPT, SELENOI, PISD, PTDSS2, PTDSS1, PLD1, PLD3, PLD2, PLD4, PLD6, PLA2G10, PLA2G3, PLA2G4C, PLA2G4A, PLA2G2D, PLA2G12A, PLA2G5, PLA2G12B, PLA2G2F, PLA2G4D, PLB1, PLA2G4F, JMJD7-PLA2G4B, PLA2G1B, PLAAT3, PLA2G6, PLA2G2C, PLA2G4E, PLA2G2A, PLA2G2E, PLA2G4B, LPCAT2, LPCAT3, LPCAT1, LPCAT4, LYPLA2, PNPLA6, PLA2G15, LGALS13, CLC, LYPLA1, PNPLA7, PNPLA8, ASPG, CLCF1, LCAT, GPCPD1, CHKB, CHKA, PCYT1B, PCYT1A, CHAT, ACHE, BCHE, ETNK1, ETNK2, PHOSPHO1, PCYT2, PEMT, CYP27A1, AKR1A1, AGPS, PAFAH1B1, PAFAH1B3, PAFAH2, PAFAH1B2, PLA2G7, TKFC, ENPP6, DGKZ, DGKI, PTPMT1